# Salvage Pathways of Pyrimidine Deoxyribonucleotides (SMP0479603)

Organism: Acinetobacter johnsonii SH046
Category: Metabolite Pathway / Metabolic
Propagated by homology from SMP0002073

## Description
The pathway begins with the introduction of deoxycytidine into the cytosol, either through a nupG symporter or a nupC symporter. Once inside it is deaminated when reacting with a water molecule, a hydrogen ion and a deoxycytidine deaminase resulting in the release of an ammonium and a deoxyuridine. Deoxyuridine can also be imported through a nupG symporter or a nupC symporter. Deoxyuridine can react with an ATP through a deoxyuridine kinase resulting in the release of a ADP , a hydrogen ion and a dUMP. Deoxyuridine can also react with a phosphate through a uracil phosphorylase resulting in the release of a uracil and a deoxy-alpha-D-ribose 1-phosphate. This compound in turn reacts with a thymine through a thymidine phosphorylase resulting in the release of a phosphate and a thymidine. Thymidine in turn reacts with an ATP through a thymidine kinase resulting in a release of an ADP, a hydrogen ion and a dTMP